Methane metabolism in Bacteroides uniformis
Subsystem of Bacteroides_uniformis (ChildrenGutMicrobialGEMs), a genome-scale metabolic model of Bacteroides uniformis. It holds 3 reactions.

reaction | equation | compartment | EC | gene rule | PMID
rxn00786: D-Fructose-1,6-bisphosphate D-glyceraldehyde-3-phosphate-lyase | D-fructose-1,6-bisphosphate <=> Glyceraldehyde3-phosphate + Glycerone-phosphate | cyrosol | 4.1.2.13 | - | -
rxn00545: ATP:D-fructose-6-phosphate 1-phosphotransferase | ATP + D-fructose-6-phosphate <=> ADP + D-fructose-1,6-bisphosphate | cyrosol | 2.7.1.11 | - | -
rxn00549: D-Fructose-1,6-bisphosphate 1-phosphohydrolase | H2O + D-fructose-1,6-bisphosphate => H+ + Phosphate + D-fructose-6-phosphate | cyrosol | 3.1.3.11 | - | -